One subsystem of Path2Models BMID000000141573, a genome-scale metabolic model of Burkholderia mallei (strain ATCC 23344): 1 reaction and 2 genes.
The model assigns no subsystems; reactions are grouped by the KEGG pathway of their KEGG reaction, so a group may be only a fragment of its pathway. Arrows are two-way because the pipeline did not curate directions.

reaction | equation | compartment | EC | gene rule | PMID
dTDPglucose 4,6-hydro-lyase | H2O + dTDP-4-dehydro-6-deoxy-alpha-D-glucose <-> dTDP-alpha-D-glucose | intracellular | 4.2.1.46 | BMA1990 or BMAA1978 | -

Subsystem: Biosynthesis of vancomycin group antibiotics